AGORA2 Enterobacter cloacae subsp cloacae 08XA1: Lipopolysaccharide biosynthesis
Organism: Enterobacter cloacae subsp cloacae 08XA1
31 reactions and 32 genes.

- hydrogenphosphate + Sucrose <=> D-Fructose + D-Glucose 1-phosphate in the cytosol. Glucosyltransferase IV, reversible (EC 2.4.1.-), encoded by WP_017383083.1.
- D-Arabinose 5-phosphate + Water + Phosphoenolpyruvate <=> 3-Deoxy-D-manno-octulosonate 8-phosphate + hydrogenphosphate in the cytosol. 3-deoxy-D-manno-octulosonic-acid 8-phosphate synthease, reversible (EC 2.5.1.55), encoded by A965_RS0117785.
- Water + 3-Deoxy-D-manno-octulosonate 8-phosphate => 3-Deoxy-D-manno-2-octulosonate + hydrogenphosphate in the cytosol. 3-deoxy-manno-octulosonate-8-phosphatase (EC 3.1.3.45), encoded by WP_017382729.1 or A965_RS0104060.
- CTP + 3-Deoxy-D-manno-2-octulosonate => CMP-3-deoxy-D-manno-octulosonate + Diphosphate in the cytosol. 3-deoxy-manno-octulosonate cytidylyltransferase (EC 2.7.7.38), encoded by (A965_RS0122170 or WP_017384824.1) or (WP_003856175.1 or A965_RS0112800).
- CMP-3-deoxy-D-manno-octulosonate + KDO-lipid IV(A) <=> CMP + proton + KDO(2)-lipid IV(A) in the cytosol. 3-deoxy-D-manno-octulosonic acid transferase (EC 2.4.99.13), encoded by A965_RS0111475.
- Dodecanoyl-ACP (n-C12:0ACP) + KDO(2)-lipid IV(A) => acyl carrier protein + KDO(2)-lipid IV(A) with laurate in the cytosol. Endotoxin Synthesis (lauroyl transferase) (EC 2.3.1.-), encoded by WP_003858019.1 or A965_RS0118480 or WP_017382290.1 or A965_RS0121570 or A965_RS0109985 or A965_RS0100420.
- KDO(2)-lipid IV(A) with laurate + Myristoyl-ACP (n-C14:0ACP) => acyl carrier protein + KDO(2)-lipid (A) in the cytosol. Endotoxin Synthesis (myristoyl transferase) (EC 2.3.1.-), encoded by WP_017384348.1.
- ADP-L-glycero-D-manno-heptose + KDO(2)-lipid (A) => ADP + proton + heptosyl-kdo2-lipidA in the cytosol. heptosyltransferase I (LPS core synthesis) (EC 2.4.1.-), encoded by A965_RS0111435.
- ADP-L-glycero-D-manno-heptose + heptosyl-kdo2-lipidA => ADP + proton + heptosyl-heptosyl-kdo2-lipidA in the cytosol. heptosyltransferase II (LPS core synthesis) (EC 2.4.1.-), encoded by A965_RS0111430.
- ATP + heptosyl-heptosyl-kdo2-lipidA => ADP + proton + phospho-heptosyl-heptosyl-kdo2-lipidA in the cytosol. LPS heptose kinase I (LPS core synthesis) (EC 2.7.1.166), no gene assigned.
- ADP-L-glycero-D-manno-heptose + phospho-heptosyl-heptosyl-kdo2-lipidA => ADP + proton + heptosyl-phospho-heptosyl-heptosyl-kdo2-lipidA in the cytosol. heptosyltransferase III (LPS core synthesis) (EC 2.4.1.-), encoded by A965_RS0111455.
- ATP + heptosyl-phospho-heptosyl-heptosyl-kdo2-lipidA => ADP + proton + phospho-heptosyl-phospho-heptosyl-heptosyl-kdo2-lipidA in the cytosol. LPS heptose kinase II (LPS core synthesis) (EC 2.7.1.167), no gene assigned.
- CMP-3-deoxy-D-manno-octulosonate + phospho-heptosyl-phospho-heptosyl-heptosyl-kdo2-lipidA => CMP + proton + kdo-phospho-heptosyl-phospho-heptosyl-heptosyl-kdo2-lipidA in the cytosol. 3-deoxy-D-manno-octulosonic acid transferase III (LPS core biosynthesis) (EC 2.4.99.12), no gene assigned.
- dTDP-L-rhamnose + kdo-phospho-heptosyl-phospho-heptosyl-heptosyl-kdo2-lipidA => dTDP + proton + inner core oligosaccharide lipid A (E coli) in the cytosol. rhamnosyltransferase I (LPS core biosynthesis) (EC 2.4.1.-), no gene assigned.
- inner core oligosaccharide lipid A (E coli) + UDPglucose => glucosyl-inner core oligosaccharide lipid A + proton + UDP in the cytosol. glucosyltransferase I (LPS core synthesis) (EC 2.4.1.-), encoded by A965_RS0111460.
- glucosyl-inner core oligosaccharide lipid A + UDPglucose => galactosyl-glucosyl-inner core oligosaccharide lipid A + proton + UDP in the cytosol. galactosyltransferase I (LPS core synthesis) (EC 2.4.1.-), no gene assigned.
- galactosyl-glucosyl-inner core oligosaccharide lipid A + UDPglucose => glucosyl-galactosyl-glucosyl-inner core oligosaccharide lipid A + proton + UDP in the cytosol. glucosyltransferase II (LPS core synthesis) (EC 2.4.1.-), no gene assigned.
- glucosyl-galactosyl-glucosyl-inner core oligosaccharide lipid A + UDPglucose => glucosyl-glucosyl-galactosyl-glucosyl-inner core oligosaccharide lipid A + proton + UDP in the cytosol. glucosyltransferase III (LPS core synthesis) (EC 2.4.1.-), no gene assigned.
- ADP-L-glycero-D-manno-heptose + glucosyl-glucosyl-galactosyl-glucosyl-inner core oligosaccharide lipid A => ADP + core oligosaccharide lipid A + proton in the cytosol. heptosyltransferase IV (LPS core synthesis) (EC 2.4.1.56), no gene assigned.
- CMP-3-deoxy-D-manno-octulosonate + 2,3,23-Tetrakis(beta-hydroxymyristoyl)-D-glucosaminyl-1,6-beta-D-glucosamine 1,4-bisphosphate => CMP + proton + KDO-lipid IV(A) in the cytosol. 3-deoxy-D-manno-octulosonic acid transferase (EC 2.4.99.12), encoded by A965_RS0111475.
- Sedoheptulose 7-phosphate <=> D-Glycero-D-manno-heptose 7-phosphate in the cytosol. sedoheptulose 7-phosphate isomerase (reversible) (EC 5.3.1.-), no gene assigned.
- ATP + D-Glycero-D-manno-heptose 7-phosphate => ADP + D-Glycero-D-manno-heptose 1,7-bisphosphate + proton in the cytosol. D-glycero-D-manno-heptose 7-phosphate kinase (EC 2.7.1.167, 2.7.7.70), no gene assigned.
- D-Glycero-D-manno-heptose 1,7-bisphosphate + Water => D-Glycero-D-manno-heptose 1-phosphate + hydrogenphosphate in the cytosol. D-glycero-D-manno-heptose 1,7-bisphosphate phosphatase (EC 3.1.3.82, 3.1.3.83), encoded by A965_RS0112675 or WP_017384420.1.
- ATP + D-Glycero-D-manno-heptose 1-phosphate + proton => ADP-D-glycero-D-manno-heptose + Diphosphate in the cytosol. D-glycero-D-manno-hepose 1-phosphate adenyltransferase (EC 2.7.1.167, 2.7.7.70), no gene assigned.
- ADP-D-glycero-D-manno-heptose => ADP-L-glycero-D-manno-heptose in the cytosol. ADP-D-glycero-D-manno-heptose epimerase (EC 5.1.3.20), encoded by A965_RS0111425.
- dTDP-4-dehydro-6-deoxy-L-mannose(2-) + proton + Nicotinamide adenine dinucleotide phosphate - reduced <=> dTDP-L-rhamnose + Nicotinamide adenine dinucleotide phosphate in the cytosol. dTDP-4-dehydrorhamnose reductase, reversible (EC 1.1.1.133), no gene assigned.
- Water + UDP-3-O-(3-hydroxytetradecanoyl)-N-acetylglucosamine => Acetate + UDP-3-O-(3-hydroxytetradecanoyl)-D-glucosamine in the cytosol. UDP-3-O-acetylglucosamine deacetylase (EC 3.5.1.108), encoded by A965_RS0113210 or WP_003856337.1.
- (R)-3-Hydroxytetradecanoyl-[acyl-carrier protein] + UDP-3-O-(3-hydroxytetradecanoyl)-D-glucosamine => acyl carrier protein + proton + UDP-2,3-bis(3-hydroxytetradecanoyl)glucosamine in the cytosol. UDP-3-O-(3-hydroxymyristoyl)glucosamine acyltransferase (EC 2.3.1.191), encoded by A965_RS0112780.
- 2,3-Bis(3-hydroxytetradecanoyl)-beta-D-glucosaminyl 1-phosphate + UDP-2,3-bis(3-hydroxytetradecanoyl)glucosamine => proton + Lipid A Disaccharide + UDP in the cytosol. Lipid A disaccaride synthase (EC 2.4.1.182), encoded by A965_RS0112765 or WP_003856161.1.
- ATP + Lipid A Disaccharide => ADP + proton + 2,3,23-Tetrakis(beta-hydroxymyristoyl)-D-glucosaminyl-1,6-beta-D-glucosamine 1,4-bisphosphate in the cytosol. Tetraacyldisaccharide 4kinase (EC 2.7.1.130), encoded by WP_017384826.1 or A965_RS0122185.
- Water + UDP-2,3-bis(3-hydroxytetradecanoyl)glucosamine => 2 proton + 2,3-Bis(3-hydroxytetradecanoyl)-beta-D-glucosaminyl 1-phosphate + UMP in the cytosol. UDP-sugar hydrolase (EC 3.6.1.45), encoded by A965_RS0108095 or WP_017383231.1.